Urea cycle in Escherichia coli STEC S1191
Subsystem of AGORA2 Escherichia coli STEC S1191, a genome-scale metabolic model of Escherichia coli STEC S1191, version 2.01. It holds 7 reactions and 10 genes.

1. N-acetylglutamate synthase, EC 2.3.1.1
   Acetyl-CoA + L-glutamate => N-acetyl-L-glutamate(2-) + Coenzyme A + proton  (cytosol)
   Genes: 754090.3.3665_1.peg

2. Acetylornithine deacetylase, reversible, EC 3.5.1.14, 3.5.1.16
   N(2)-acetyl-L-ornithine + Water <=> Acetate + Ornithine  (cytosol)
   Genes: 754090.3.2062.peg or 754090.3.2499_10.peg or 754090.3.3502.peg or 754090.3.4274.peg

3. ornithine carbamoyltransferase, EC 2.1.3.3
   Carbamoyl phosphate + Ornithine <=> L-citrulline + proton + hydrogenphosphate  (cytosol)
   Genes: 754090.3.193_21.peg

4. Ornithine Decarboxylase, EC 4.1.1.17
   proton + Ornithine => Carbon dioxide + Putrescine  (cytosol)
   Genes: BC61_RS18750 or BC61_RS05890

5. Spermidine Synthase, EC 2.5.1.16
   S-Adenosylmethioninamine + Putrescine => 5-Methylthioadenosine + proton + Spermidine  (cytosol)
   Genes: BC61_RS21370

6. N-acetyl-g-glutamyl-phosphate reductase, EC 1.2.1.38
   2-acetamido-5-oxopentanoate + Nicotinamide adenine dinucleotide phosphate + hydrogenphosphate <=> N-acetyl-L-gamma-glutamyl phosphate(3-) + proton + Nicotinamide adenine dinucleotide phosphate - reduced  (cytosol)
   Genes: 754090.3.4738.peg

7. L-Glutamate 5-Semialdehyde Dehydratase (Spontaneous)
   L-Glutamate 5-semialdehyde => 1-Pyrroline-5-carboxylate + Water + proton  (cytosol)

Genes: 754090.3.3665_1.peg, 754090.3.2062.peg, 754090.3.2499_10.peg, 754090.3.3502.peg, 754090.3.4274.peg, 754090.3.4738.peg, 754090.3.193_21.peg, BC61_RS18750, BC61_RS05890, BC61_RS21370